# Cardiolipin Biosynthesis CL(a-13:0/i-13:0/18:0/a-21:0) (SMP0433441)

Organism: Mus musculus
Category: Metabolite Pathway / Metabolic

## Description
Cardiolipin (CL) is an important component of the inner mitochondrial membrane where it constitutes about 20% of the total lipid composition. It is essential for the optimal function of numerous enzymes that are involved in mitochondrial energy metabolism (Wikipedia). Cardiolipin biosynthesis occurs mainly in the mitochondria, but there also exists an alternative synthesis route for CDP-diacylglycerol that takes place in the endoplasmic reticulum. This second route may supplement this pathway. All membrane-localized enzymes are coloured dark green in the image. First, dihydroxyacetone phosphate (or glycerone phosphate) from glycolysis is used by the cytosolic enzyme glycerol-3-phosphate dehydrogenase [NAD(+)] to synthesize sn-glycerol 3-phosphate. Second, the mitochondrial outer membrane enzyme glycerol-3-phosphate acyltransferase esterifies an acyl-group to the sn-1 position of sn-glycerol 3-phosphate to form 1-acyl-sn-glycerol 3-phosphate (lysophosphatidic acid or LPA). Third, the enzyme 1-acyl-sn-glycerol-3-phosphate acyltransferase converts LPA into phosphatidic acid (PA or 1,2-diacyl-sn-glycerol 3-phosphate) by esterifying an acyl-group to the sn-2 position of the glycerol backbone. PA is then transferred to the inner mitochondrial membrane to continue cardiolipin synthesis. Fourth, magnesium-dependent phosphatidate cytidylyltransferase catalyzes the conversion of PA into CDP-diacylglycerol. Fifth, CDP-diacylglycerol--glycerol-3-phosphate 3-phosphatidyltransferase synthesizes phosphatidylglycerophosphate (PGP). Sixth, phosphatidylglycerophosphatase and protein-tyrosine phosphatase dephosphorylates PGP to form phosphatidylglycerol (PG). Last, cardiolipin synthase catalyzes the synthesis of cardiolipin by transferring a phosphatidyl group from a second CDP-diacylglycerol to PG. It requires a divalent metal cation cofactor.

## References
PMID 3027100, PMID 3755721, PMID 3015943, PMID 1721057, PMID 16682971, PMID 16141072